Tyrosine metabolism in Methylobacterium populi BJ001
Subsystem of AGORA 1.03 Methylobacterium populi BJ001, a genome-scale metabolic model of Methylobacterium populi BJ001. It holds 10 reactions and 13 genes.

1. 3, 4-Dihydroxyphenylethyleneglycol:NAD+ Oxidoreductase, EC 1.1.1.1
   3,4-Dihydroxymandelaldehyde + proton + Nicotinamide adenine dinucleotide - reduced ⇌ 3,4-Dihydroxyphenylethyleneglycol + Nicotinamide adenine dinucleotide  (cytosol)
   Genes: g.1485.peg.3049 or g.1485.peg.2991 or g.1485.peg.4995 or g.1485.peg.3169

2. 3-Hydroxy-L-Tyrosine Carboxy-Lyase, EC 4.1.1.28
   L-dopa + proton → carbon dioxide + dopaminium(1+)  (cytosol)
   Genes: g.1485.peg.4532 or g.1485.peg.412

3. 5 carboxy 2 oxohept 3 enedioate decarboxylation
   5-Carboxy-2-oxohept-3-enedioate + proton → 2-Hydroxyhepta-2-4-dienedioate + carbon dioxide  (cytosol)
   Genes: g.1485.peg.3574

4. 2-hydroxyhepta-2,4-diene-1,7-dioate isomerase
   2-Hydroxyhepta-2-4-dienedioate ⇌ 2-Oxohept-3-ene-1,7-dioate  (cytosol)
   Genes: g.1485.peg.3574

5. Homogentisate:Oxygen 1, 2-Oxidoreductase (Decyclizing), EC 1.13.11.5
   homogentisate + O2 → 4-maleylacetoacetate + proton  (cytosol)
   Genes: g.1485.peg.845

6. Arogenate dehydrogenase (NAD+)
   L-Arogenate + Nicotinamide adenine dinucleotide ⇌ carbon dioxide + Nicotinamide adenine dinucleotide - reduced + L-tyrosine  (cytosol)
   Genes: 441620.7.peg.1682 or 441620.7.peg.4510

7. L-Tyrosine Carboxy-Lyase, EC 4.1.1.25, 4.1.1.28
   proton + L-tyrosine → carbon dioxide + tyraminium  (cytosol)
   Genes: g.1485.peg.412 or g.1485.peg.4532

8. Tyrosine Transaminase, EC 2.6.1.1, 2.6.1.5, 2.6.1.57
   2-Oxoglutarate + L-tyrosine ⇌ 3-(4-hydroxyphenyl)pyruvate + L-glutamate(1-)  (cytosol)
   Genes: 441620.7.peg.1681

9. prephenate dehydrogenase, EC 1.3.1.12
   Nicotinamide adenine dinucleotide + Prephenate → 3-(4-hydroxyphenyl)pyruvate + carbon dioxide + Nicotinamide adenine dinucleotide - reduced  (cytosol)
   Genes: 441620.7.peg.1682 or 441620.7.peg.4510

10. PrephenateNADP+ oxidoreductase(decarboxylating), EC 1.3.1.13
   Nicotinamide adenine dinucleotide phosphate + Prephenate → 3-(4-hydroxyphenyl)pyruvate + carbon dioxide + Nicotinamide adenine dinucleotide phosphate - reduced  (cytosol)
   Genes: g.1485.peg.940 or g.1485.peg.3371

Genes: g.1485.peg.3049, g.1485.peg.2991, g.1485.peg.4995, g.1485.peg.3169, g.1485.peg.4532, g.1485.peg.412, g.1485.peg.3574, g.1485.peg.845, 441620.7.peg.1682, 441620.7.peg.4510, g.1485.peg.940, g.1485.peg.3371, 441620.7.peg.1681